# Nitrogen metabolism - Campylobacter coli FB1
KEGG pathway ccof00910
Organism: Campylobacter coli FB1 (Prokaryotes > Bacteria > Campylobacterota > Campylobacter)
Derived from the reference map by orthology, which does not show that the pathway is active here.
Class: Metabolism > Energy metabolism

## Dissimilatory nitrate reduction, nitrate => ammonia (module M00530, complete in this genome)
1) Nitrate => Nitrite. Nitrite + Acceptor + H2O <=> Nitrate + Reduced acceptor (R00798, EC 1.7.99.-). Catalysed by nitrate reductase (cytochrome): napA (VC76_03780); nitrate reductase (cytochrome), electron transfer subunit: napB (VC76_03795). Alternatively: 2 Ferrocytochrome + Nitrate <=> 2 Ferricytochrome + Nitrite + H2O (R03071, EC 1.9.6.1). Catalysed by nitrate reductase (cytochrome): napA.
2) Nitrite => Ammonia. Ammonia + 2 H2O + 6 Ferricytochrome c <=> Nitrite + 6 Ferrocytochrome c + 6 H+ (R05712, EC 1.7.2.2). Catalysed by nitrite reductase (cytochrome c-552): nrfA (VC76_06805); cytochrome c nitrite reductase small subunit: nrfH (VC76_06810).

## Further reactions
- Ammonia => L-Glutamine. ATP + L-Glutamate + Ammonia <=> ADP + Orthophosphate + L-Glutamine (R00253, EC 6.3.1.2). Catalysed by glutamine synthetase: glnA (VC76_03430).
- L-Glutamate <=> Ammonia. L-Glutamate + NADP+ + H2O <=> 2-Oxoglutarate + Ammonia + NADPH + H+ (R00248, EC 1.4.1.13). Catalysed by glutamate synthase (NADPH) large chain: gltB_1 (VC76_00060); glutamate synthase (NADPH) small chain: gltB_2 (VC76_00065).
- L-Glutamine => L-Glutamate. 2 L-Glutamate + NADP+ <=> L-Glutamine + 2-Oxoglutarate + NADPH + H+ (R00114, EC 1.4.1.13). Catalysed by glutamate synthase (NADPH) large chain: gltB_1; glutamate synthase (NADPH) small chain: gltB_2.
- CO2 => HCO3-. HCO3- + H+ <=> CO2 + H2O (R10092, EC 4.2.1.1). Catalysed by carbonic anhydrase: cynT (VC76_01240); carbonic anhydrase: lacA (VC76_01200).
- 2-Nitropropane => Nitrite. Ethylnitronate + Oxygen + Reduced FMN <=> Acetaldehyde + Nitrite + FMN + H2O (R00025, EC 1.13.12.16). Catalysed by nitronate monooxygenase: VC76_02975.
- Nitrile => Ammonia. Nitrile + 2 H2O <=> Carboxylate + Ammonia (R00540, EC 3.5.5.1). Catalysed by nitrilase: VC76_05160.

## Modules complete in this genome
- Dissimilatory nitrate reduction, nitrate => ammonia (M00530)
